# Cardiolipin Biosynthesis CL(12:0/a-13:0/i-14:0/a-21:0) (SMP0266346)

Organism: Mus musculus
Category: Metabolite Pathway / Metabolic

## Description
Cardiolipin (CL) is an important component of the inner mitochondrial membrane where it constitutes about 20% of the total lipid composition. It is essential for the optimal function of numerous enzymes that are involved in mitochondrial energy metabolism (Wikipedia). Cardiolipin biosynthesis occurs mainly in the mitochondria, but there also exists an alternative synthesis route for CDP-diacylglycerol that takes place in the endoplasmic reticulum. This second route may supplement this pathway. All membrane-localized enzymes are coloured dark green in the image. First, dihydroxyacetone phosphate (or glycerone phosphate) from glycolysis is used by the cytosolic enzyme glycerol-3-phosphate dehydrogenase [NAD(+)] to synthesize sn-glycerol 3-phosphate. Second, the mitochondrial outer membrane enzyme glycerol-3-phosphate acyltransferase esterifies an acyl-group to the sn-1 position of sn-glycerol 3-phosphate to form 1-acyl-sn-glycerol 3-phosphate (lysophosphatidic acid or LPA). Third, the enzyme 1-acyl-sn-glycerol-3-phosphate acyltransferase converts LPA into phosphatidic acid (PA or 1,2-diacyl-sn-glycerol 3-phosphate) by esterifying an acyl-group to the sn-2 position of the glycerol backbone. PA is then transferred to the inner mitochondrial membrane to continue cardiolipin synthesis. Fourth, magnesium-dependent phosphatidate cytidylyltransferase catalyzes the conversion of PA into CDP-diacylglycerol. Fifth, CDP-diacylglycerol--glycerol-3-phosphate 3-phosphatidyltransferase synthesizes phosphatidylglycerophosphate (PGP). Sixth, phosphatidylglycerophosphatase and protein-tyrosine phosphatase dephosphorylates PGP to form phosphatidylglycerol (PG). Last, cardiolipin synthase catalyzes the synthesis of cardiolipin by transferring a phosphatidyl group from a second CDP-diacylglycerol to PG. It requires a divalent metal cation cofactor.

## References
PMID 3027100, PMID 3755721, PMID 3015943, PMID 1721057, PMID 16682971, PMID 16141072